# Cardiolipin Biosynthesis CL(16:0/16:1(9Z)/16:1(9Z)/14:0) (SMP0673148)

Organism: Escherichia coli O157:H7
Category: Metabolite Pathway / Metabolic
Propagated by homology from SMP0641429

## Summary
Phospholipids are membrane components in E. coli. The major phospholipids of E. coli are phosphatidylethanolamine, phosphatidylglycerol, and cardiolipin. All phospholipids contain sn-glycerol-3-phosphate esterified with fatty acids at the sn-1 and sn-2 positions. The reaction starts from a glycerone phosphate (dihydroxyacetone phosphate) produced in glycolysis. The glycerone phosphate is transformed into an sn-glycerol 3-phosphate (glycerol 3 phosphate) by NADPH-driven glycerol-3-phosphate dehydrogenase. sn-Glycerol 3-phosphate is transformed to a 1-acyl-sn-glycerol 3-phosphate (lysophosphatidic acid). This can be achieved by an sn-glycerol-3-phosphate acyltransferase that interacts either with a long-chain acyl-CoA or with an acyl-[acp]. The 1-acyl-sn-glycerol 3-phosphate is transformed into a 1,2-diacyl-sn-glycerol 3-phosphate (phosphatidic acid) through a 1-acylglycerol-3-phosphate O-acyltransferase. This compound is then converted into a CPD-diacylglycerol through a CTP phosphatidate cytididyltransferase. CPD-diacylglycerol can be transformed either into an L-1-phosphatidylserine or an L-1-phosphatidylglycerol-phosphate through a phosphatidylserine synthase or a phosphatidylglycerophosphate synthase, respectively. The L-1-phosphatidylserine transforms into L-1-phosphatidylethanolamine through a phosphatidylserine decarboxylase. On the other hand, L-1-phosphatidylglycerol-phosphate gets transformed into an L-1-phosphatidyl-glycerol through a phosphatidylglycerophosphatase. These 2 products combine to produce a cardiolipin and an ethanolamine. The L-1 phosphatidyl-glycerol can also interact with cardiolipin synthase resulting in a glycerol and a cardiolipin.

## References
PMID 8041620, PMID 9278503, PMID 16738553, PMID 10074094, PMID 6251087, PMID 6997313, PMID 1557036, PMID 2995358, PMID 2002065, PMID 9205837, PMID 3042771, PMID 7610040, PMID 2846511, PMID 8940025, PMID 9097039, PMID 2846510, PMID 8905232